bg11-EX_photon_e:478.046-treatment_10h_45Context_Model (extrevaro/e-merlin): Fatty acid biosynthesis
Organism: an organism or community that the file does not name
30 reactions and 9 genes.
The model file names no subsystems; reactions are grouped by the subsystem or pathway that their identifiers have in BiGG, VMH, KEGG or MetaCyc, so a group may be only a fragment of its pathway.

- 2 H+ + O2 + Octadecanoyl-ACP (n-C18:0ACP) + 2 Reduced ferredoxin → 2 H2O + Cis-octadec-9-enoyl-[acyl-carrier protein] (n-C18 1) + 2 Oxidized ferredoxin in the cytosol. Stearoyl-CoA desaturase (delta-9 desaturase), encoded by SGL_RS15040.
- 1-octadec-9-enoyl-sn-glycerol 3-phosphate + Cis-octadec-9-enoyl-[acyl-carrier protein] (n-C18 1) → Acyl carrier protein + 1,2-dioctadec-9-enoyl-sn-glycerol 3-phosphate in the cytosol. 1-octadec-enoyl-sn-glycerol 3-phosphate O-acyltransferase (n-C18 1), encoded by SGL_RS12400.
- H+ + 1,2-dioctadec-9-enoyl-sn-glycerol 3-phosphate + CTP C9H12N3O14P3 → Diphosphate + CDP-1,2-dioctadec-9-enoylglycerol in the cytosol. CDP-diacylglycerol synthetase (n-C18 1), encoded by SGL_RS07110.
- CDP-1,2-dioctadec-9-enoylglycerol + Glycerol 3-phosphate → H+ + CMP C9H12N3O8P + Phosphatidylglycerophosphate (dioctadec-9-enoyl, n-C18 1) in the cytosol. Phosphatidylglycerol synthase (n-C18 1), encoded by SGL_RS11680.
- H2O + Phosphatidylglycerophosphate (dioctadec-9-enoyl, n-C18 1) → Phosphate + Phosphatidylglycerol (dioctadec-9-enoyl, n-C18 1) in the cytosol. Phosphatidylglycerol phosphate phosphatase (n-C18 1), no gene assigned.
- Cis-octadec-9-enoyl-[acyl-carrier protein] (n-C18 1) + Glycerol 3-phosphate → Acyl carrier protein + 1-octadec-9-enoyl-sn-glycerol 3-phosphate in the cytosol. Glycerol-3-phosphate acyltransferase (C18 1), encoded by SGL_RS04070 or SGL_RS09225.
- 2 H+ + O2 + Cis-octadec-9-enoyl-[acyl-carrier protein] (n-C18 1) + 2 Reduced ferredoxin → 2 H2O + Linoleoyl-ACP (n-C18 2ACP) + 2 Oxidized ferredoxin in the cytosol. Stearoyl-CoA desaturase (delta-12 desaturase), encoded by SGL_RS10130.
- 1-octadec-9-12-dienoyl-sn-glycerol 3-phosphate + Linoleoyl-ACP (n-C18 2ACP) → Acyl carrier protein + 1,2-dioctadec-9-12-dienoyl-sn-glycerol 3-phosphate in the cytosol. 1-octadec-enoyl-sn-glycerol 3-phosphate O-acyltransferase (n-C18 2), encoded by SGL_RS12400.
- H+ + 1,2-dioctadec-9-12-dienoyl-sn-glycerol 3-phosphate + CTP C9H12N3O14P3 → Diphosphate + CDP-1,2-dioctadec-9-12-dienoylglycerol in the cytosol. CDP-diacylglycerol synthetase (n-C18 2), encoded by SGL_RS07110.
- CDP-1,2-dioctadec-9-12-dienoylglycerol + Glycerol 3-phosphate → H+ + CMP C9H12N3O8P + Phosphatidylglycerophosphate (dioctadec-9-12-dienoyl, n-C18 2) in the cytosol. Phosphatidylglycerol synthase (n-C18 2), encoded by SGL_RS11680.
- H2O + Phosphatidylglycerophosphate (dioctadec-9-12-dienoyl, n-C18 2) → Phosphate + Phosphatidylglycerol (dioctadec-9-12-dienoyl, n-C18 2) in the cytosol. Phosphatidylglycerol phosphate phosphatase (n-C18 2), no gene assigned.
- Linoleoyl-ACP (n-C18 2ACP) + Glycerol 3-phosphate → Acyl carrier protein + 1-octadec-9-12-dienoyl-sn-glycerol 3-phosphate in the cytosol. Glycerol-3-phosphate acyltransferase (C18 2), encoded by SGL_RS04070 or SGL_RS09225.
- 2 H+ + O2 + Linoleoyl-ACP (n-C18 2ACP) + 2 Reduced ferredoxin → 2 H2O + 2 Oxidized ferredoxin + A-lineloyl-ACP (n-C18 3ACP) in the cytosol. Stearoyl-CoA desaturase (delta-15 desaturase), encoded by SGL_RS10825.
- 1-octadec-9-12-15-trienoyl-sn-glycerol 3-phosphate + A-lineloyl-ACP (n-C18 3ACP) → Acyl carrier protein + 1,2-dioctadec-9-12-15-trienoyl-sn-glycerol 3-phosphate in the cytosol. 1-octadec-enoyl-sn-glycerol 3-phosphate O-acyltransferase (n-C18 3), encoded by SGL_RS12400.
- H+ + 1,2-dioctadec-9-12-15-trienoyl-sn-glycerol 3-phosphate + CTP C9H12N3O14P3 → Diphosphate + CDP-1,2-dioctadec-9-12-15-trienoylglycerol in the cytosol. CDP-diacylglycerol synthetase (n-C18 3), encoded by SGL_RS07110.
- CDP-1,2-dioctadec-9-12-15-trienoylglycerol + Glycerol 3-phosphate → H+ + CMP C9H12N3O8P + Phosphatidylglycerophosphate (dioctadec-9-12-15-trienoyl, n-C18 3) in the cytosol. Phosphatidylglycerol synthase (n-C18 3), encoded by SGL_RS11680.
- H2O + Phosphatidylglycerophosphate (dioctadec-9-12-15-trienoyl, n-C18 3) → Phosphate + Phosphatidylglycerol (dioctadec-9-12-15-trienoyl, n-C18 3) in the cytosol. Phosphatidylglycerol phosphate phosphatase (n-C18 3), no gene assigned.
- A-lineloyl-ACP (n-C18 3ACP) + Glycerol 3-phosphate → Acyl carrier protein + 1-octadec-9-12-15-trienoyl-sn-glycerol 3-phosphate in the cytosol. Glycerol-3-phosphate acyltransferase (C18 3), encoded by SGL_RS04070 or SGL_RS09225.
- 2 H+ + O2 + 2 Reduced ferredoxin + A-lineloyl-ACP (n-C18 3ACP) → 2 H2O + OctadecatetraenoilACP + 2 Oxidized ferredoxin in the cytosol. Stearoyl-CoA desaturase (delta-6 desaturase), encoded by SGL_RS11885.
- 1-octadec-6-9-12-15-tetraenoyl-sn-glycerol 3-phosphate + OctadecatetraenoilACP → Acyl carrier protein + 1,2-dioctadec-6-9-12-15-tetraenoyl-sn-glycerol 3-phosphate in the cytosol. 1-octadec-enoyl-sn-glycerol 3-phosphate O-acyltransferase (n-C18 4), encoded by SGL_RS12400.
- H+ + 1,2-dioctadec-6-9-12-15-tetraenoyl-sn-glycerol 3-phosphate + CTP C9H12N3O14P3 → Diphosphate + CDP-1,2-dioctadec-6-9-12-15-tetraenoylglycerol in the cytosol. CDP-diacylglycerol synthetase (n-C18 4), encoded by SGL_RS07110.
- CDP-1,2-dioctadec-6-9-12-15-tetraenoylglycerol + Glycerol 3-phosphate → H+ + CMP C9H12N3O8P + Phosphatidylglycerophosphate (dioctadec-6-9-12-15-tetraenoyl, n-C18 4) in the cytosol. Phosphatidylglycerol synthase (n-C18 4), encoded by SGL_RS11680.
- H2O + Phosphatidylglycerophosphate (dioctadec-6-9-12-15-tetraenoyl, n-C18 4) → Phosphate + Phosphatidylglycerol (dioctadec-6-9-12-15-tetraenoyl, n-C18 4) in the cytosol. Phosphatidylglycerol phosphate phosphatase (n-C18 4), no gene assigned.
- OctadecatetraenoilACP + Glycerol 3-phosphate → Acyl carrier protein + 1-octadec-6-9-12-15-tetraenoyl-sn-glycerol 3-phosphate in the cytosol. Glycerol-3-phosphate acyltransferase (C18 3), encoded by SGL_RS04070 or SGL_RS09225.
- 2 H+ + O2 + Linoleoyl-ACP (n-C18 2ACP) + 2 Reduced ferredoxin → 2 H2O + G-linolenoilACP + 2 Oxidized ferredoxin in the cytosol. Stearoyl-CoA desaturase (delta-6 desaturase), encoded by SGL_RS11885.
- 1-octadec-6-9-12trienoyl-sn-glycerol 3-phosphate + G-linolenoilACP → Acyl carrier protein + 1,2-dioctadec-6-9-12-trienoyl-sn-glycerol 3-phosphate in the cytosol. 1-octadec-enoyl-sn-glycerol 3-phosphate O-acyltransferase (n-C18 3), encoded by SGL_RS12400.
- H+ + 1,2-dioctadec-6-9-12-trienoyl-sn-glycerol 3-phosphate + CTP C9H12N3O14P3 → Diphosphate + CDP-1,2-dioctadec-6-9-12-trienoylglycerol in the cytosol. CDP-diacylglycerol synthetase (n-C18 3), encoded by SGL_RS07110.
- CDP-1,2-dioctadec-6-9-12-trienoylglycerol + Glycerol 3-phosphate → H+ + CMP C9H12N3O8P + Phosphatidylglycerophosphate (dioctadec-6-9-12-trienoyl, n-C18 3) in the cytosol. Phosphatidylglycerol synthase (n-C18 3), encoded by SGL_RS11680.
- H2O + Phosphatidylglycerophosphate (dioctadec-6-9-12-trienoyl, n-C18 3) → Phosphate + Phosphatidylglycerol (dioctadec-6-9-12-trienoyl, n-C18 3) in the cytosol. Phosphatidylglycerol phosphate phosphatase (n-C18 3), no gene assigned.
- G-linolenoilACP + Glycerol 3-phosphate → Acyl carrier protein + 1-octadec-6-9-12trienoyl-sn-glycerol 3-phosphate in the cytosol. Glycerol-3-phosphate acyltransferase (C18 4), encoded by SGL_RS04070 or SGL_RS09225.

Genes: SGL_RS12400, SGL_RS04070, SGL_RS09225, SGL_RS07110, SGL_RS10130, SGL_RS10825, SGL_RS11885, SGL_RS15040, SGL_RS11680